A KEGG organism pathway
Organism: Candidatus Thiothrix singaporensis (Prokaryotes > Bacteria > other Gammaproteobacteria > Thiothrix) (part 1 of 2)
The steps and any description are KEGG's general ones. This genome's genes are matched to them by orthology.

Reaction sequence 1
(1) Pyruvate <=> (S)-2-Acetolactate. (S)-2-Acetolactate + CO2 <=> 2 Pyruvate (R00226, EC 2.2.1.6). Catalysed by acetolactate synthase I/II/III large subunit: ilvB (HZT40_07990), HZT40_14215, HZT40_20565; acetolactate synthase I/III small subunit: ilvN (HZT40_07985).
(2) (S)-2-Acetolactate <=> 3-Hydroxy-3-methyl-2-oxobutanoic acid (R05071, EC 1.1.1.86). Catalysed by ketol-acid reductoisomerase: ilvC (HZT40_07980).
(3) 3-Hydroxy-3-methyl-2-oxobutanoic acid <=> (R)-2,3-Dihydroxy-3-methylbutanoate. (R)-2,3-Dihydroxy-3-methylbutanoate + NADP+ <=> 3-Hydroxy-3-methyl-2-oxobutanoic acid + NADPH + H+ (R04440, EC 1.1.1.86). Catalysed by ketol-acid reductoisomerase: ilvC.
Alternative to steps 2-3: (S)-2-Acetolactate => (R)-2,3-Dihydroxy-3-methylbutanoate. (R)-2,3-Dihydroxy-3-methylbutanoate + NADP+ <=> (S)-2-Acetolactate + NADPH + H+ (R04439, EC 1.1.1.86). Catalysed by ketol-acid reductoisomerase: ilvC.
(4) (R)-2,3-Dihydroxy-3-methylbutanoate <=> 3-Methyl-2-oxobutanoic acid. (R)-2,3-Dihydroxy-3-methylbutanoate <=> 3-Methyl-2-oxobutanoic acid + H2O (R04441, EC 4.2.1.9). Catalysed by dihydroxy-acid dehydratase: ilvD (HZT40_20015).
(5) 3-Methyl-2-oxobutanoic acid <=> L-Valine. L-Valine + 2-Oxoglutarate <=> 3-Methyl-2-oxobutanoic acid + L-Glutamate (R01214, EC 2.6.1.42). Catalysed by branched-chain amino acid aminotransferase: HZT40_17560, ilvE (HZT40_21605).
(6) New starting compound: 2-Oxobutanoate <=> (S)-2-Aceto-2-hydroxybutanoate. Pyruvate + 2-Oxobutanoate <=> (S)-2-Aceto-2-hydroxybutanoate + CO2 (R08648, EC 2.2.1.6). Catalysed by acetolactate synthase I/II/III large subunit: ilvB, HZT40_14215, HZT40_20565; acetolactate synthase I/III small subunit: ilvN.
(7) (S)-2-Aceto-2-hydroxybutanoate <=> (R)-3-Hydroxy-3-methyl-2-oxopentanoate (R05069, EC 1.1.1.86). Catalysed by ketol-acid reductoisomerase: ilvC.
(8) (R)-3-Hydroxy-3-methyl-2-oxopentanoate <=> (R)-2,3-Dihydroxy-3-methylpentanoate. (R)-2,3-Dihydroxy-3-methylpentanoate + NADP+ <=> (R)-3-Hydroxy-3-methyl-2-oxopentanoate + NADPH + H+ (R05068, EC 1.1.1.86). Catalysed by ketol-acid reductoisomerase: ilvC.
(9) (R)-2,3-Dihydroxy-3-methylpentanoate <=> (S)-3-Methyl-2-oxopentanoic acid. (R)-2,3-Dihydroxy-3-methylpentanoate <=> (S)-3-Methyl-2-oxopentanoic acid + H2O (R05070, EC 4.2.1.9). Catalysed by dihydroxy-acid dehydratase: ilvD.
(10) (S)-3-Methyl-2-oxopentanoic acid <=> L-Isoleucine. L-Isoleucine + 2-Oxoglutarate <=> (S)-3-Methyl-2-oxopentanoic acid + L-Glutamate (R02199, EC 2.6.1.42). Catalysed by branched-chain amino acid aminotransferase: HZT40_17560, ilvE.

Reaction sequence 2
(1) D-Glyceraldehyde 3-phosphate + Pyruvate <=> 1-Deoxy-D-xylulose 5-phosphate. Pyruvate + D-Glyceraldehyde 3-phosphate <=> 1-Deoxy-D-xylulose 5-phosphate + CO2 (R05636, EC 2.2.1.7). Catalysed by 1-deoxy-D-xylulose-5-phosphate synthase: dxs (HZT40_00605).
(2) 1-Deoxy-D-xylulose 5-phosphate <=> 2-C-Methyl-D-erythritol 4-phosphate. 2-C-Methyl-D-erythritol 4-phosphate + NADP+ <=> 1-Deoxy-D-xylulose 5-phosphate + NADPH + H+ (R05688, EC 1.1.1.267). Catalysed by 1-deoxy-D-xylulose-5-phosphate reductoisomerase: HZT40_05740.
(3) 2-C-Methyl-D-erythritol 4-phosphate <=> 4-(Cytidine 5'-diphospho)-2-C-methyl-D-erythritol. 2-C-Methyl-D-erythritol 4-phosphate + CTP <=> 4-(Cytidine 5'-diphospho)-2-C-methyl-D-erythritol + Diphosphate (R05633, EC 2.7.7.60). Catalysed by 2-C-methyl-D-erythritol 4-phosphate cytidylyltransferase: ispD (HZT40_05535).
(4) 4-(Cytidine 5'-diphospho)-2-C-methyl-D-erythritol <=> 2-Phospho-4-(cytidine 5'-diphospho)-2-C-methyl-D-erythritol. 4-(Cytidine 5'-diphospho)-2-C-methyl-D-erythritol + ATP <=> 2-Phospho-4-(cytidine 5'-diphospho)-2-C-methyl-D-erythritol + ADP (R05634, EC 2.7.1.148). Catalysed by 4-diphosphocytidyl-2-C-methyl-D-erythritol kinase: ispE (HZT40_08665).
(5) 2-Phospho-4-(cytidine 5'-diphospho)-2-C-methyl-D-erythritol <=> 2-C-Methyl-D-erythritol 2,4-cyclodiphosphate. 2-Phospho-4-(cytidine 5'-diphospho)-2-C-methyl-D-erythritol <=> 2-C-Methyl-D-erythritol 2,4-cyclodiphosphate + CMP (R05637, EC 4.6.1.12). Catalysed by 2-C-methyl-D-erythritol 2,4-cyclodiphosphate synthase: ispF (HZT40_05265).
(6) 2-C-Methyl-D-erythritol 2,4-cyclodiphosphate <=> 1-Hydroxy-2-methyl-2-butenyl 4-diphosphate. 2-C-Methyl-D-erythritol 2,4-cyclodiphosphate + 2 Reduced ferredoxin <=> 1-Hydroxy-2-methyl-2-butenyl 4-diphosphate + H2O + 2 Oxidized ferredoxin (R08689, EC 1.17.7.1). Catalysed by (E)-4-hydroxy-3-methylbut-2-enyl-diphosphate synthase: ispG (HZT40_01035). Alternatively: 1-Hydroxy-2-methyl-2-butenyl 4-diphosphate + H2O + Oxidized flavodoxin <=> 2-C-Methyl-D-erythritol 2,4-cyclodiphosphate + Reduced flavodoxin (R10859, EC 1.17.7.3). Catalysed by (E)-4-hydroxy-3-methylbut-2-enyl-diphosphate synthase: ispG.
(7) 1-Hydroxy-2-methyl-2-butenyl 4-diphosphate <=> Isopentenyl diphosphate. 1-Hydroxy-2-methyl-2-butenyl 4-diphosphate + 2 Reduced ferredoxin + 2 H+ <=> Isopentenyl diphosphate + 2 Oxidized ferredoxin + H2O (R05884, EC 1.17.7.4). Catalysed by 4-hydroxy-3-methylbut-2-en-1-yl diphosphate reductase: ispH (HZT40_19900).
(8) Isopentenyl diphosphate <=> Dimethylallyl diphosphate (R01123, EC 5.3.3.2). Catalysed by isopentenyl-diphosphate Delta-isomerase: idi (HZT40_16010).

Reaction sequence 3
(1) L-Glutamyl-tRNA(Glu) <=> (S)-4-Amino-5-oxopentanoate. L-Glutamyl-tRNA(Glu) + NADPH + H+ <=> (S)-4-Amino-5-oxopentanoate + tRNA(Glu) + NADP+ (R04109, EC 1.2.1.70). Catalysed by glutamyl-tRNA reductase: HZT40_08685.
(2) (S)-4-Amino-5-oxopentanoate <=> 5-Aminolevulinate. 5-Aminolevulinate <=> (S)-4-Amino-5-oxopentanoate (R02272, EC 5.4.3.8). Catalysed by glutamate-1-semialdehyde 2,1-aminomutase: hemL (HZT40_21430).
(3) 5-Aminolevulinate <=> Porphobilinogen. 2 5-Aminolevulinate <=> Porphobilinogen + 2 H2O (R00036, EC 4.2.1.24). Catalysed by porphobilinogen synthase: hemB (HZT40_07810).
(4) Porphobilinogen <=> Hydroxymethylbilane. 4 Porphobilinogen + H2O <=> Hydroxymethylbilane + 4 Ammonia (R00084, EC 2.5.1.61). Catalysed by hydroxymethylbilane synthase: hemC (HZT40_18830).
(5) Hydroxymethylbilane <=> Uroporphyrinogen III. Hydroxymethylbilane <=> Uroporphyrinogen III + H2O (R03165, EC 4.2.1.75). Catalysed by uroporphyrinogen-III synthase: HZT40_18835.
(6) Uroporphyrinogen III <=> Precorrin 2. 2 S-Adenosyl-L-methionine + Uroporphyrinogen III <=> 2 S-Adenosyl-L-homocysteine + Precorrin 2 (R03194, EC 2.1.1.107). Catalysed by uroporphyrin-III C-methyltransferase / precorrin-2 dehydrogenase / sirohydrochlorin ferrochelatase: cobA (HZT40_05375); uroporphyrin-III C-methyltransferase: HZT40_18845.
(7) Precorrin 2 <=> Sirohydrochlorin. Precorrin 2 + NAD+ <=> Sirohydrochlorin + NADH + H+ (R03947, EC 1.3.1.76). Catalysed by uroporphyrin-III C-methyltransferase / precorrin-2 dehydrogenase / sirohydrochlorin ferrochelatase: cobA.
(8) Sirohydrochlorin <=> Siroheme. Siroheme + 2 H+ <=> Fe2+ + Sirohydrochlorin (R02864, EC 4.99.1.4). Catalysed by uroporphyrin-III C-methyltransferase / precorrin-2 dehydrogenase / sirohydrochlorin ferrochelatase: cobA; sirohydrochlorin ferrochelatase: HZT40_11585.

Reaction sequence 4
(1) L-Aspartate <=> 4-Phospho-L-aspartate. ATP + L-Aspartate <=> ADP + 4-Phospho-L-aspartate (R00480, EC 2.7.2.4). Catalysed by aspartate kinase: HZT40_09835.
(2) 4-Phospho-L-aspartate <=> L-Aspartate 4-semialdehyde. L-Aspartate 4-semialdehyde + Orthophosphate + NADP+ <=> 4-Phospho-L-aspartate + NADPH + H+ (R02291, EC 1.2.1.11). Catalysed by aspartate-semialdehyde dehydrogenase: HZT40_16710, asd (HZT40_22705).
(3) L-Aspartate 4-semialdehyde <=> L-Homoserine. L-Homoserine + NAD+ <=> L-Aspartate 4-semialdehyde + NADH + H+ (R01773, EC 1.1.1.3). Catalysed by homoserine dehydrogenase: HZT40_10300. Alternatively: L-Homoserine + NADP+ <=> L-Aspartate 4-semialdehyde + NADPH + H+ (R01775, EC 1.1.1.3). Catalysed by homoserine dehydrogenase: HZT40_10300.
(4) L-Homoserine <=> O-Phospho-L-homoserine. ATP + L-Homoserine <=> ADP + O-Phospho-L-homoserine (R01771, EC 2.7.1.39). Catalysed by homoserine kinase type II: HZT40_22850.
(5) O-Phospho-L-homoserine <=> L-Threonine. O-Phospho-L-homoserine + H2O <=> L-Threonine + Orthophosphate (R01466, EC 4.2.3.1). Catalysed by threonine synthase: HZT40_10295.

Reaction sequence 5
(1) 3-Methyl-2-oxobutanoic acid + Acetyl-CoA <=> alpha-Isopropylmalate. alpha-Isopropylmalate + CoA <=> Acetyl-CoA + 3-Methyl-2-oxobutanoic acid + H2O (R01213, EC 2.3.3.13). Catalysed by 2-isopropylmalate synthase: leuA (HZT40_21035).
(2) alpha-Isopropylmalate <=> (2R,3S)-3-Isopropylmalate. alpha-Isopropylmalate <=> 2-Isopropylmaleate + H2O (R03968, EC 4.2.1.33). Catalysed by 3-isopropylmalate/(R)-2-methylmalate dehydratase large subunit: leuC (HZT40_16730), HZT40_20590; 3-isopropylmalate/(R)-2-methylmalate dehydratase small subunit: HZT40_20580. Then: (2R,3S)-3-Isopropylmalate <=> 2-Isopropylmaleate + H2O (R04001, EC 4.2.1.33). Catalysed by 3-isopropylmalate/(R)-2-methylmalate dehydratase large subunit: leuC, HZT40_20590; 3-isopropylmalate/(R)-2-methylmalate dehydratase small subunit: HZT40_20580.
(3) (2R,3S)-3-Isopropylmalate => 4-Methyl-2-oxopentanoate. (2R,3S)-3-Isopropylmalate + NAD+ <=> (2S)-2-Isopropyl-3-oxosuccinate + NADH + H+ (R04426, EC 1.1.1.85). Catalysed by 3-isopropylmalate dehydrogenase: leuB (HZT40_16715), HZT40_20595. Then: 4-Methyl-2-oxopentanoate + CO2 <=> (2S)-2-Isopropyl-3-oxosuccinate (R01652). Non-enzymatic.

Reaction sequence 6
(1) L-Serine <=> O-Acetyl-L-serine. L-Serine + Acetyl-CoA <=> O-Acetyl-L-serine + CoA (R00586, EC 2.3.1.30). Catalysed by serine O-acetyltransferase: cysE (HZT40_02185).
(2) O-Acetyl-L-serine + Hydrogen sulfide <=> L-Cysteine. O-Acetyl-L-serine + Hydrogen sulfide <=> L-Cysteine + Acetate (R00897, EC 2.5.1.47). Catalysed by cysteine synthase: HZT40_07285.

Reaction sequence 7 (genes listed for only part of it)
(1) L-Glutamate <=> L-Glutamyl-tRNA(Glu). tRNA(Glu) + L-Glutamate + ATP <=> L-Glutamyl-tRNA(Glu) + Diphosphate + AMP (R05578, EC 6.1.1.17). Catalysed by glutamyl-tRNA synthetase: gltX (HZT40_05895).
(2) L-Glutamyl-tRNA(Glu) <=> (S)-4-Amino-5-oxopentanoate. Reaction R04109 (HZT40_08685), as in step 1 of reaction sequence 3.
(3) (S)-4-Amino-5-oxopentanoate <=> 5-Aminolevulinate. Reaction R02272 (hemL), as in step 2 of reaction sequence 3.
(4) 5-Aminolevulinate <=> Porphobilinogen. Reaction R00036 (hemB), as in step 3 of reaction sequence 3.
(5) Porphobilinogen <=> Hydroxymethylbilane. Reaction R00084 (hemC), as in step 4 of reaction sequence 3.
(6) Hydroxymethylbilane <=> Uroporphyrinogen III. Reaction R03165 (HZT40_18835), as in step 5 of reaction sequence 3.
(7) Uroporphyrinogen III <=> Coproporphyrinogen III. Uroporphyrinogen III <=> Coproporphyrinogen III + 4 CO2 (R03197, EC 4.1.1.37). Catalysed by uroporphyrinogen decarboxylase: hemE (HZT40_01140).
(8) Coproporphyrinogen III <=> Protoporphyrinogen IX. Coproporphyrinogen III + Oxygen <=> Protoporphyrinogen IX + 2 CO2 + 2 H2O (R03220, EC 1.3.3.3). Catalysed by coproporphyrinogen III oxidase: hemF (HZT40_19105). Alternatively: Coproporphyrinogen III + 2 S-Adenosyl-L-methionine <=> Protoporphyrinogen IX + 2 CO2 + 2 L-Methionine + 2 5'-Deoxyadenosine (R06895, EC 1.3.98.3). Catalysed by oxygen-independent coproporphyrinogen III oxidase: hemN (HZT40_03865).
(9) Protoporphyrinogen IX => Protoporphyrin. Protoporphyrinogen IX + 3 Acceptor <=> Protoporphyrin + 3 Reduced acceptor (R12605, EC 1.3.99.-). Catalysed by protoporphyrinogen IX oxidase: HZT40_13440.
(10) Protoporphyrin <=> Heme. Reaction R00310. No gene is listed for this step.

Reaction sequence 8 (genes listed for only part of it)
(1) GTP <=> 2,5-Diamino-6-(5-phospho-D-ribosylamino)pyrimidin-4(3H)-one. GTP + 4 H2O <=> Formate + 2,5-Diamino-6-(5-phospho-D-ribosylamino)pyrimidin-4(3H)-one + 2 Orthophosphate (R00425, EC 3.5.4.25). Catalysed by 3,4-dihydroxy 2-butanone 4-phosphate synthase / GTP cyclohydrolase II: ribB (HZT40_05100).
(2) 2,5-Diamino-6-(5-phospho-D-ribosylamino)pyrimidin-4(3H)-one <=> 5-Amino-6-(5'-phosphoribosylamino)uracil. 2,5-Diamino-6-(5-phospho-D-ribosylamino)pyrimidin-4(3H)-one + H2O <=> 5-Amino-6-(5'-phosphoribosylamino)uracil + Ammonia (R03459, EC 3.5.4.26). Catalysed by diaminohydroxyphosphoribosylaminopyrimidine deaminase / 5-amino-6-(5-phosphoribosylamino)uracil reductase: ribD (HZT40_05090).
(3) 5-Amino-6-(5'-phosphoribosylamino)uracil <=> 5-Amino-6-(5'-phospho-D-ribitylamino)uracil. 5-Amino-6-(5'-phospho-D-ribitylamino)uracil + NADP+ <=> 5-Amino-6-(5'-phosphoribosylamino)uracil + NADPH + H+ (R03458, EC 1.1.1.193). Catalysed by diaminohydroxyphosphoribosylaminopyrimidine deaminase / 5-amino-6-(5-phosphoribosylamino)uracil reductase: ribD.
(4) 5-Amino-6-(5'-phospho-D-ribitylamino)uracil <=> 5-Amino-6-(1-D-ribitylamino)uracil. 5-Amino-6-(5'-phospho-D-ribitylamino)uracil + H2O <=> 5-Amino-6-(1-D-ribitylamino)uracil + Orthophosphate (R07280, EC 3.1.3.104). Catalysed by FMN hydrolase / 5-amino-6-(5-phospho-D-ribitylamino)uracil phosphatase: HZT40_19045.
(5) New starting compound: D-Ribulose 5-phosphate <=> L-3,4-Dihydroxybutan-2-one 4-phosphate. D-Ribulose 5-phosphate <=> L-3,4-Dihydroxybutan-2-one 4-phosphate + Formate (R07281, EC 4.1.99.12). Catalysed by 3,4-dihydroxy 2-butanone 4-phosphate synthase / GTP cyclohydrolase II: ribB.
(6) 5-Amino-6-(1-D-ribitylamino)uracil + L-3,4-Dihydroxybutan-2-one 4-phosphate <=> 6,7-Dimethyl-8-(D-ribityl)lumazine. Reaction R04457. No gene is listed for this step.
(7) 6,7-Dimethyl-8-(D-ribityl)lumazine <=> Riboflavin. 2 6,7-Dimethyl-8-(D-ribityl)lumazine <=> Riboflavin + 5-Amino-6-(1-D-ribitylamino)uracil (R00066, EC 2.5.1.9). Catalysed by riboflavin synthase: HZT40_05095.
(8) Riboflavin <=> FMN. ATP + Riboflavin <=> ADP + FMN (R00549, EC 2.7.1.26). Catalysed by riboflavin kinase / FMN adenylyltransferase: ribF (HZT40_18695).
(9) FMN <=> FAD. ATP + FMN <=> Diphosphate + FAD (R00161, EC 2.7.7.2). Catalysed by riboflavin kinase / FMN adenylyltransferase: ribF.

Reaction sequence 9 (genes listed for only part of it)
(1) 5-Phospho-alpha-D-ribose 1-diphosphate <=> 1-(5-Phospho-D-ribosyl)-ATP. 1-(5-Phospho-D-ribosyl)-ATP + Diphosphate <=> ATP + 5-Phospho-alpha-D-ribose 1-diphosphate (R01071, EC 2.4.2.17). Catalysed by ATP phosphoribosyltransferase: HZT40_10420; ATP phosphoribosyltransferase regulatory subunit: HZT40_09940.
(2) 1-(5-Phospho-D-ribosyl)-ATP <=> Phosphoribosyl-AMP. Reaction R04035. No gene is listed for this step.
(3) Phosphoribosyl-AMP <=> 5-(5-Phospho-D-ribosylaminoformimino)-1-(5-phosphoribosyl)-imidazole-4-carboxamide. Phosphoribosyl-AMP + H2O <=> 5-(5-Phospho-D-ribosylaminoformimino)-1-(5-phosphoribosyl)-imidazole-4-carboxamide (R04037, EC 3.5.4.19). Catalysed by phosphoribosyl-AMP cyclohydrolase: hisI (HZT40_19385).
(4) 5-(5-Phospho-D-ribosylaminoformimino)-1-(5-phosphoribosyl)-imidazole-4-carboxamide <=> N-(5'-Phospho-D-1'-ribulosylformimino)-5-amino-1-(5''-phospho-D-ribosyl)-4-imidazolecarboxamide (R04640, EC 5.3.1.16). Catalysed by phosphoribosylformimino-5-aminoimidazole carboxamide ribotide isomerase: hisA (HZT40_20130).
(5) N-(5'-Phospho-D-1'-ribulosylformimino)-5-amino-1-(5''-phospho-D-ribosyl)-4-imidazolecarboxamide <=> D-erythro-1-(Imidazol-4-yl)glycerol 3-phosphate. N-(5'-Phospho-D-1'-ribulosylformimino)-5-amino-1-(5''-phospho-D-ribosyl)-4-imidazolecarboxamide + L-Glutamine <=> D-erythro-1-(Imidazol-4-yl)glycerol 3-phosphate + 1-(5'-Phosphoribosyl)-5-amino-4-imidazolecarboxamide + L-Glutamate (R04558, EC 4.3.2.10). Catalysed by imidazole glycerol-phosphate synthase subunit HisF: hisF (HZT40_20140); imidazole glycerol-phosphate synthase subunit HisH: hisH (HZT40_19210).
(6) D-erythro-1-(Imidazol-4-yl)glycerol 3-phosphate <=> 3-(Imidazol-4-yl)-2-oxopropyl phosphate. D-erythro-1-(Imidazol-4-yl)glycerol 3-phosphate <=> 3-(Imidazol-4-yl)-2-oxopropyl phosphate + H2O (R03457, EC 4.2.1.19). Catalysed by imidazoleglycerol-phosphate dehydratase: hisB (HZT40_19215).
(7) 3-(Imidazol-4-yl)-2-oxopropyl phosphate <=> L-Histidinol phosphate. L-Histidinol phosphate + 2-Oxoglutarate <=> 3-(Imidazol-4-yl)-2-oxopropyl phosphate + L-Glutamate (R03243, EC 2.6.1.9). Catalysed by histidinol-phosphate aminotransferase: HZT40_08765.
(8) L-Histidinol phosphate <=> L-Histidinol. Reaction R03013. No gene is listed for this step.
(9) L-Histidinol <=> L-Histidinal. L-Histidinol + NAD+ <=> L-Histidinal + NADH + H+ (R03012, EC 1.1.1.23). Catalysed by histidinol dehydrogenase: hisD (HZT40_10430).
(10) L-Histidinal <=> L-Histidine. L-Histidinal + H2O + NAD+ <=> L-Histidine + NADH + H+ (R01163, EC 1.1.1.23). Catalysed by histidinol dehydrogenase: hisD.

Reaction sequence 10 (genes listed for only part of it)
(1) D-Ribulose 1,5-bisphosphate <=> 2-Phosphoglycolate + 3-Phospho-D-glycerate. D-Ribulose 1,5-bisphosphate + Oxygen <=> 3-Phospho-D-glycerate + 2-Phosphoglycolate (R03140, EC 4.1.1.39). Catalysed by ribulose-bisphosphate carboxylase large chain: HZT40_06650; ribulose-bisphosphate carboxylase small chain: HZT40_07115.
(2) 2-Phosphoglycolate <=> Glycolate. 2-Phosphoglycolate + H2O <=> Glycolate + Orthophosphate (R01334, EC 3.1.3.18). Catalysed by phosphoglycolate phosphatase: HZT40_04675.
(3) Glycolate + Oxygen <=> Glyoxylate + Hydrogen peroxide (R00475, EC 1.1.3.15). Catalysed by glycolate dehydrogenase FAD-linked subunit: HZT40_05550; glycolate dehydrogenase iron-sulfur subunit: glcF (HZT40_05540).
(4) Hydrogen peroxide <=> Oxygen. Reaction R00009. No gene is listed for this step.
(5) From the product of step 3: Glyoxylate + L-Glutamate <=> 2-Oxoglutarate + Glycine. Glycine + 2-Oxoglutarate <=> Glyoxylate + L-Glutamate (R00372, EC 2.6.1.44). Catalysed by alanine-glyoxylate transaminase / serine-glyoxylate transaminase / serine-pyruvate transaminase: HZT40_05590, HZT40_15910.
Alternative to step 5: Glyoxylate => Glycine. L-Alanine + Glyoxylate <=> Pyruvate + Glycine (R00369, EC 2.6.1.44). Catalysed by alanine-glyoxylate transaminase / serine-glyoxylate transaminase / serine-pyruvate transaminase: HZT40_05590, HZT40_15910.
(6) Glycine <=> L-Serine. 5,10-Methylenetetrahydrofolate + Glycine + H2O <=> Tetrahydrofolate + L-Serine (R00945, EC 2.1.2.1). Catalysed by glycine hydroxymethyltransferase: HZT40_05080.
(7) L-Serine + Glyoxylate <=> Hydroxypyruvate + Glycine (R00588, EC 2.6.1.45). Catalysed by alanine-glyoxylate transaminase / serine-glyoxylate transaminase / serine-pyruvate transaminase: HZT40_05590, HZT40_15910.
(8) Hydroxypyruvate <=> D-Glycerate. D-Glycerate + NAD+ <=> Hydroxypyruvate + NADH + H+ (R01388, EC 1.1.1.29). Catalysed by glycerate dehydrogenase: HZT40_05580.
(9) D-Glycerate <=> 3-Phospho-D-glycerate. Reaction R01514. No gene is listed for this step.
(10) From the product of step 7: Glycine <=> Ammonia. Glycine + Tetrahydrofolate + NAD+ <=> 5,10-Methylenetetrahydrofolate + Ammonia + CO2 + NADH + H+ (R01221, EC 1.4.1.27). Catalysed by glycine cleavage system P protein (glycine dehydrogenase): gcvP (HZT40_14310); dihydrolipoyl dehydrogenase: lpdA (HZT40_08380), lpdA (HZT40_18165); glycine cleavage system T protein (aminomethyltransferase): gcvT (HZT40_14320); glycine cleavage system H protein: gcvH (HZT40_14315).

Reaction sequence 11 (genes listed for only part of it)
(1) L-Aspartate <=> 4-Phospho-L-aspartate. Reaction R00480 (HZT40_09835), as in step 1 of reaction sequence 4.
(2) 4-Phospho-L-aspartate <=> L-Aspartate 4-semialdehyde. Reaction R02291 (HZT40_16710, asd), as in step 2 of reaction sequence 4.
(3) L-Aspartate 4-semialdehyde <=> (2S,4S)-4-Hydroxy-2,3,4,5-tetrahydrodipicolinate. L-Aspartate 4-semialdehyde + Pyruvate <=> (2S,4S)-4-Hydroxy-2,3,4,5-tetrahydrodipicolinate + H2O (R10147, EC 4.3.3.7). Catalysed by 4-hydroxy-tetrahydrodipicolinate synthase: HZT40_16935.
(4) (2S,4S)-4-Hydroxy-2,3,4,5-tetrahydrodipicolinate <=> 2,3,4,5-Tetrahydrodipicolinate. 2,3,4,5-Tetrahydrodipicolinate + NAD+ + H2O <=> (2S,4S)-4-Hydroxy-2,3,4,5-tetrahydrodipicolinate + NADH + H+ (R04198, EC 1.17.1.8). Catalysed by 4-hydroxy-tetrahydrodipicolinate reductase: dapB (HZT40_06625). Alternatively: 2,3,4,5-Tetrahydrodipicolinate + NADP+ + H2O <=> (2S,4S)-4-Hydroxy-2,3,4,5-tetrahydrodipicolinate + NADPH + H+ (R04199, EC 1.17.1.8). Catalysed by 4-hydroxy-tetrahydrodipicolinate reductase: dapB.
(5) 2,3,4,5-Tetrahydrodipicolinate <=> LL-2,6-Diaminoheptanedioate. Reaction R07613. No gene is listed for this step.
(6) LL-2,6-Diaminoheptanedioate <=> meso-2,6-Diaminoheptanedioate (R02735, EC 5.1.1.7). Catalysed by diaminopimelate epimerase: dapF (HZT40_15715).
(7) meso-2,6-Diaminoheptanedioate <=> L-Lysine. Reaction R00451. No gene is listed for this step.

Reaction sequence 12 (genes listed for only part of it)
(1) Chorismate <=> 4-Hydroxybenzoate. 4-Hydroxybenzoate + Pyruvate <=> Chorismate (R01302, EC 4.1.3.40). Catalysed by chorismate lyase / 3-hydroxybenzoate synthase: HZT40_23025.
(2) 4-Hydroxybenzoate + all-trans-Polyprenyl diphosphate <=> 4-Hydroxy-3-polyprenylbenzoate. all-trans-Polyprenyl diphosphate + 4-Hydroxybenzoate <=> 4-Hydroxy-3-polyprenylbenzoate + Diphosphate (R05000, EC 2.5.1.39). Catalysed by 4-hydroxybenzoate polyprenyltransferase: ubiA (HZT40_18880).
(3) 4-Hydroxy-3-polyprenylbenzoate <=> 2-Polyprenylphenol. 2-Polyprenylphenol + CO2 <=> 4-Hydroxy-3-polyprenylbenzoate (R04985, EC 4.1.1.98). Catalysed by 4-hydroxy-3-polyprenylbenzoate decarboxylase: ubiD (HZT40_15740); flavin prenyltransferase: HZT40_11625.
(4) 2-Polyprenylphenol <=> 2-Polyprenyl-6-hydroxyphenol. 2-Polyprenylphenol + NADPH + H+ + Oxygen <=> 2-Polyprenyl-6-hydroxyphenol + NADP+ + H2O (R08768, EC 1.14.13.240). Catalysed by 2-polyprenylphenol 6-hydroxylase: HZT40_16685.
(5) 2-Polyprenyl-6-hydroxyphenol <=> 2-Polyprenyl-6-methoxyphenol. Reaction R08769. No gene is listed for this step.
(6) 2-Polyprenyl-6-methoxyphenol <=> 2-Methoxy-6-all-trans-polyprenyl-1,4-benzoquinol. 2-Polyprenyl-6-methoxyphenol + Oxygen <=> 2-Methoxy-6-all-trans-polyprenyl-1,4-benzoquinol + H2O (R12658, EC 1.14.13.-). Catalysed by 2-octaprenyl-6-methoxyphenol hydroxylase: ubiH (HZT40_10685).
(7) 2-Methoxy-6-all-trans-polyprenyl-1,4-benzoquinol <=> 5-Methoxy-2-methyl-3-(all-trans-polyprenyl)benzene-1,4-diol. Reaction R09737. No gene is listed for this step.
(8) 5-Methoxy-2-methyl-3-(all-trans-polyprenyl)benzene-1,4-diol <=> 3-Demethylubiquinol. 5-Methoxy-2-methyl-3-(all-trans-polyprenyl)benzene-1,4-diol + Reduced acceptor + Oxygen <=> 3-Demethylubiquinol + Acceptor + H2O (R12067, EC 1.14.99.60). Catalysed by 3-demethoxyubiquinol 3-hydroxylase: coq7 (HZT40_17225).
(9) 3-Demethylubiquinol <=> Ubiquinol. Reaction R12657. No gene is listed for this step.

Reaction sequence 13 (genes listed for only part of it)
(1) Phosphoenolpyruvate + D-Erythrose 4-phosphate <=> 2-Dehydro-3-deoxy-D-arabino-heptonate 7-phosphate. Phosphoenolpyruvate + D-Erythrose 4-phosphate + H2O <=> 2-Dehydro-3-deoxy-D-arabino-heptonate 7-phosphate + Orthophosphate (R01826, EC 2.5.1.54). Catalysed by 3-deoxy-7-phosphoheptulonate synthase: HZT40_10425.
(2) 2-Dehydro-3-deoxy-D-arabino-heptonate 7-phosphate <=> 3-Dehydroquinate. 2-Dehydro-3-deoxy-D-arabino-heptonate 7-phosphate <=> 3-Dehydroquinate + Orthophosphate (R03083, EC 4.2.3.4). Catalysed by 3-dehydroquinate synthase: aroB (HZT40_12380).
(3) 3-Dehydroquinate <=> 3-Dehydroshikimate. Reaction R03084. No gene is listed for this step.
(4) 3-Dehydroshikimate <=> Shikimate. Shikimate + NADP+ <=> 3-Dehydroshikimate + NADPH + H+ (R02413, EC 1.1.1.25). Catalysed by shikimate dehydrogenase: aroE (HZT40_07805).
(5) Shikimate <=> Shikimate 3-phosphate. Reaction R02412. No gene is listed for this step.
(6) Shikimate 3-phosphate <=> 5-O-(1-Carboxyvinyl)-3-phosphoshikimate. Phosphoenolpyruvate + Shikimate 3-phosphate <=> Orthophosphate + 5-O-(1-Carboxyvinyl)-3-phosphoshikimate (R03460, EC 2.5.1.19). Catalysed by 3-phosphoshikimate 1-carboxyvinyltransferase: aroA (HZT40_06700).
(7) 5-O-(1-Carboxyvinyl)-3-phosphoshikimate <=> Chorismate. 5-O-(1-Carboxyvinyl)-3-phosphoshikimate <=> Chorismate + Orthophosphate (R01714, EC 4.2.3.5). Catalysed by chorismate synthase: aroC (HZT40_11610).

Reaction sequence 14 (genes listed for only part of it)
(1) Chorismate <=> 4-Hydroxybenzoate. Reaction R01302 (HZT40_23025), as in step 1 of reaction sequence 12.
(2) 4-Hydroxybenzoate + all-trans-Polyprenyl diphosphate <=> 4-Hydroxy-3-polyprenylbenzoate. Reaction R05000 (ubiA), as in step 2 of reaction sequence 12.
(3) 4-Hydroxy-3-polyprenylbenzoate <=> 2-Polyprenylphenol. Reaction R04985 (ubiD, HZT40_11625), as in step 3 of reaction sequence 12.
(4) 2-Polyprenylphenol <=> 2-Polyprenyl-6-hydroxyphenol. 2-Polyprenylphenol + Prephenate + Acceptor <=> 2-Polyprenyl-6-hydroxyphenol + Phenylpyruvate + CO2 + Reduced acceptor (R13439, EC 1.97.1.15). Catalysed by 2-(all-trans-polyprenyl)phenol 6-hydroxylase (prephenate) UbiU: HZT40_10995.
(5) 2-Polyprenyl-6-hydroxyphenol <=> 2-Polyprenyl-6-methoxyphenol. Reaction R08769. No gene is listed for this step.
(6) 2-Polyprenyl-6-methoxyphenol <=> 2-Methoxy-6-all-trans-polyprenyl-1,4-benzoquinol. 2-Polyprenyl-6-methoxyphenol + Prephenate + Acceptor <=> 2-Methoxy-6-all-trans-polyprenyl-1,4-benzoquinol + Phenylpyruvate + CO2 + Reduced acceptor (R13440, EC 1.97.1.15). Catalysed by 2-(all-trans-polyprenyl)phenol 6-hydroxylase (prephenate) UbiU: HZT40_10995.
(7) 2-Methoxy-6-all-trans-polyprenyl-1,4-benzoquinol <=> 5-Methoxy-2-methyl-3-(all-trans-polyprenyl)benzene-1,4-diol. Reaction R09737. No gene is listed for this step.
(8) 5-Methoxy-2-methyl-3-(all-trans-polyprenyl)benzene-1,4-diol <=> 3-Demethylubiquinol. 5-Methoxy-2-methyl-3-(all-trans-polyprenyl)benzene-1,4-diol + Prephenate + Acceptor <=> 3-Demethylubiquinol + Phenylpyruvate + CO2 + Reduced acceptor (R13441, EC 1.97.1.15). Catalysed by 2-(all-trans-polyprenyl)phenol 6-hydroxylase (prephenate) UbiU: HZT40_10995.
(9) 3-Demethylubiquinol <=> Ubiquinol. Reaction R12657. No gene is listed for this step.

Reaction sequence 15 (genes listed for only part of it)
(1) Ammonia <=> L-Glutamine. ATP + L-Glutamate + Ammonia <=> ADP + Orthophosphate + L-Glutamine (R00253, EC 6.3.1.2). Catalysed by glutamine synthetase: glnA (HZT40_22835), HZT40_22840.
(2) L-Glutamine <=> Carbamoyl phosphate. 2 ATP + L-Glutamine + HCO3- + H2O <=> 2 ADP + Orthophosphate + L-Glutamate + Carbamoyl phosphate (R00575, EC 6.3.5.5). Catalysed by carbamoyl-phosphate synthase large subunit: carB (HZT40_05820).
(3) Carbamoyl phosphate <=> L-Citrulline. Carbamoyl phosphate + L-Ornithine <=> Orthophosphate + L-Citrulline (R01398, EC 2.1.3.3). Catalysed by ornithine carbamoyltransferase: argF (HZT40_17095).
(4) L-Citrulline <=> N-(L-Arginino)succinate. ATP + L-Citrulline + L-Aspartate <=> AMP + Diphosphate + N-(L-Arginino)succinate (R01954, EC 6.3.4.5). Catalysed by argininosuccinate synthase: HZT40_13835.
(5) N-(L-Arginino)succinate <=> L-Arginine. N-(L-Arginino)succinate <=> Fumarate + L-Arginine (R01086, EC 4.3.2.1). Catalysed by argininosuccinate lyase: argH (HZT40_15475).
(6) L-Arginine <=> CO2 + Ammonia. Reaction R13308. No gene is listed for this step.

Reaction sequence 16 (genes listed for only part of it)
(1) Acetyl-CoA + Oxaloacetate <=> Citrate. Citrate + CoA <=> Acetyl-CoA + H2O + Oxaloacetate (R00351, EC 2.3.3.1, 2.3.3.5). Catalysed by citrate synthase: HZT40_08365; 2-methylcitrate synthase: prpC (HZT40_06225).
(2) Citrate <=> cis-Aconitate. Citrate <=> cis-Aconitate + H2O (R01325, EC 4.2.1.3). Catalysed by aconitate hydratase 2 / 2-methylisocitrate dehydratase: acnB (HZT40_08360).
(3) cis-Aconitate <=> Isocitrate. Isocitrate <=> cis-Aconitate + H2O (R01900, EC 4.2.1.3). Catalysed by aconitate hydratase 2 / 2-methylisocitrate dehydratase: acnB.
(4) Isocitrate <=> Glyoxylate. Reaction R00479. No gene is listed for this step.
(5) Acetyl-CoA + Glyoxylate <=> (S)-Malate. (S)-Malate + CoA <=> Acetyl-CoA + H2O + Glyoxylate (R00472, EC 2.3.3.9). Catalysed by malate synthase: HZT40_17475.
(6) (S)-Malate <=> Oxaloacetate. Reaction R00342. No gene is listed for this step.

Reaction sequence 17 (genes listed for only part of it)
(1) L-Valine <=> 3-Methyl-2-oxobutanoic acid. Reaction R01214 (HZT40_17560, ilvE), as in step 5 of reaction sequence 1.
(2) 3-Methyl-2-oxobutanoic acid <=> 2-Dehydropantoate. Reaction R01226. No gene is listed for this step.
(3) 2-Dehydropantoate <=> (R)-Pantoate. (R)-Pantoate + NADP+ <=> 2-Dehydropantoate + NADPH + H+ (R02472, EC 1.1.1.169). Catalysed by 2-dehydropantoate 2-reductase: HZT40_03375.
(4) New starting compound: L-Aspartate <=> beta-Alanine. L-Aspartate <=> beta-Alanine + CO2 (R00489, EC 4.1.1.11). Catalysed by aspartate 1-decarboxylase: HZT40_07860.
(5) (R)-Pantoate + beta-Alanine <=> Pantothenate. ATP + (R)-Pantoate + beta-Alanine <=> AMP + Diphosphate + Pantothenate (R02473, EC 6.3.2.1). Catalysed by pantoate--beta-alanine ligase: HZT40_07865.

Reaction sequence 18 (genes listed for only part of it)
(1) D-Glucose 1-phosphate <=> ADP-glucose. ATP + D-Glucose 1-phosphate <=> Diphosphate + ADP-glucose (R00948, EC 2.7.7.27). Catalysed by glucose-1-phosphate adenylyltransferase: glgC (HZT40_07825).
(2) ADP-glucose <=> Amylose. ADP-glucose + Amylose <=> ADP + Amylose (R02421, EC 2.4.1.21). Catalysed by starch synthase: glgA (HZT40_19890).
(3) Amylose <=> Starch (R02110, EC 2.4.1.18). Catalysed by 1,4-alpha-glucan branching enzyme: glgB (HZT40_19885).
(4) Starch <=> Maltodextrin. Starch + n H2O <=> (n+1) Maltodextrin (R11261, EC 3.2.1.68). Catalysed by isoamylase: glgX (HZT40_12855).
(5) Maltodextrin <=> 1-alpha-D-[(1->4)-alpha-D-Glucosyl](n-1)-alpha-D-glucopyranoside. Reaction R01824. No gene is listed for this step.
(6) 1-alpha-D-[(1->4)-alpha-D-Glucosyl](n-1)-alpha-D-glucopyranoside <=> alpha,alpha-Trehalose. Reaction R11256. No gene is listed for this step.

Reaction sequence 19 (genes listed for only part of it)
(1) D-Glucose 1-phosphate <=> dTDP-glucose. dTTP + D-Glucose 1-phosphate <=> Diphosphate + dTDP-glucose (R02328, EC 2.7.7.24). Catalysed by glucose-1-phosphate thymidylyltransferase: rfbA (HZT40_06900), rfbA (HZT40_09435).
(2) dTDP-glucose <=> dTDP-4-oxo-6-deoxy-D-glucose. dTDP-glucose <=> dTDP-4-oxo-6-deoxy-D-glucose + H2O (R06513, EC 4.2.1.46). Catalysed by dTDP-glucose 4,6-dehydratase: rfbB (HZT40_09445).
(3) dTDP-4-oxo-6-deoxy-D-glucose <=> dTDP-4-dehydro-beta-L-rhamnose. Reaction R06514. No gene is listed for this step.
(4) dTDP-4-dehydro-beta-L-rhamnose <=> dTDP-L-rhamnose. dTDP-L-rhamnose + NADP+ <=> dTDP-4-dehydro-beta-L-rhamnose + NADPH + H+ (R02777, EC 1.1.1.133). Catalysed by dTDP-4-dehydrorhamnose reductase: rfbD (HZT40_06905), rfbD (HZT40_09440).

Further reactions
3-Oxo-OPC8-CoA <=> OPC6-CoA. OPC6-CoA + Acetyl-CoA <=> CoA + 3-Oxo-OPC8-CoA (R07891, EC 2.3.1.16). Catalysed by acetyl-CoA acyltransferase: HZT40_03470.
3-Oxo-OPC6-CoA <=> OPC4-CoA. OPC4-CoA + Acetyl-CoA <=> CoA + 3-Oxo-OPC6-CoA (R07895, EC 2.3.1.16). Catalysed by acetyl-CoA acyltransferase: HZT40_03470.
3-Oxo-OPC4-CoA <=> (+)-7-Isojasmonic acid CoA. (+)-7-Isojasmonic acid CoA + Acetyl-CoA <=> CoA + 3-Oxo-OPC4-CoA (R07899, EC 2.3.1.16). Catalysed by acetyl-CoA acyltransferase: HZT40_03470.
Acetyl-CoA <=> Acetoacetyl-CoA. 2 Acetyl-CoA <=> CoA + Acetoacetyl-CoA (R00238, EC 2.3.1.16, 2.3.1.9). Catalysed by acetyl-CoA C-acetyltransferase: HZT40_02025, HZT40_06535; acetyl-CoA acyltransferase: HZT40_03470.
trans-Anhydromevalonate 5-phosphate <=> Isopentenyl phosphate. trans-Anhydromevalonate 5-phosphate <=> Isopentenyl phosphate + CO2 (R12895, EC 4.1.1.126). Catalysed by flavin prenyltransferase: HZT40_11625.
1,4-Dihydroxy-2-naphthoate + all-trans-Polyprenyl diphosphate <=> Demethylmenaquinol. all-trans-Polyprenyl diphosphate + 1,4-Dihydroxy-2-naphthoate <=> Demethylmenaquinol + Diphosphate + CO2 (R10757, EC 2.5.1.74). Catalysed by 1,4-dihydroxy-2-naphthoate polyprenyltransferase: HZT40_15735.
D-Fructose 6-phosphate <=> D-Mannose 6-phosphate. D-Mannose 6-phosphate <=> D-Fructose 6-phosphate (R00772, EC 5.3.1.8). Catalysed by mannose-1-phosphate guanylyltransferase / mannose-6-phosphate isomerase: HZT40_22665.
D-Mannose 6-phosphate <=> D-Mannose 1-phosphate (R01818, EC 5.4.2.8). Catalysed by phosphomannomutase: HZT40_13530.
D-Mannose 1-phosphate <=> GDP-mannose. GTP + D-Mannose 1-phosphate <=> Diphosphate + GDP-mannose (R00885, EC 2.7.7.13). Catalysed by mannose-1-phosphate guanylyltransferase: HZT40_12395; mannose-1-phosphate guanylyltransferase / mannose-6-phosphate isomerase: HZT40_22665.
Anthraniloyl-CoA <=> 2-Methylquinolin-4-ol. Anthraniloyl-CoA + 2 Malonyl-CoA <=> 2-Methylquinolin-4-ol + 3 CO2 + 3 CoA (R12049, EC 2.3.1.-). Catalysed by acyl carrier protein: HZT40_17350, HZT40_20540.
Indoleglycerol phosphate <=> Indole. Indoleglycerol phosphate <=> Indole + D-Glyceraldehyde 3-phosphate (R02340, EC 4.2.1.20). Catalysed by tryptophan synthase beta chain: HZT40_05015.
L-Methionine <=> S-Adenosyl-L-methionine. Orthophosphate + Diphosphate + S-Adenosyl-L-methionine <=> ATP + L-Methionine + H2O (R00177, EC 2.5.1.6). Catalysed by S-adenosylmethionine synthetase: HZT40_22225.

Name of this pathway: Biosynthesis of secondary metabolites - Candidatus Thiothrix singaporensis
KEGG pathway this01110
Class: Pathway map
